Limonene and pinene degradation in an organism or community that the file does not name
Subsystem of 1313.39228 (emmamglass/Bacterial_Pathogens_GENRE_Database), a genome-scale metabolic model of an organism or community that the file does not name. It holds 4 reactions and 1 gene.
The model file names no subsystems; reactions are grouped by the subsystem or pathway that their identifiers have in BiGG, VMH, KEGG or MetaCyc, so a group may be only a fragment of its pathway.
The model names genes by KEGG entries, such as rha:RHA1_ro09085. These are probably homologs, not this organism's own genes.

1. limonene,NADPH:oxygen oxidoreductase (rxn16230_c), EC 1.14.13.107
   O2 + (+)-Limonene + NADPH + H+ -> Limonene oxide + H2O + NADP  (cytosol)
   Genes: rha:RHA1_ro09085

2. (S)-limonene,NADH:oxygen oxidoreductase (rxn16222_c), EC 1.14.13.107
   Limonene + NADH + O2 + H+ -> (4S)-Limonene-1,2-epoxide + H2O + NAD  (cytosol)
   Genes: rha:RHA1_ro09085

3. Limonene 1,2-Monooxygenase (rxn04264_c), EC 1.14.13.107
   NADH + O2 + H+ + (+)-Limonene -> H2O + NAD + Limonene oxide  (cytosol)
   Genes: rha:RHA1_ro09085

4. (S)-limonene,NADPH:oxygen oxidoreductase (rxn16226_c), EC 1.14.13.107
   NADPH + O2 + H+ + Limonene -> H2O + NADP + (4S)-Limonene-1,2-epoxide  (cytosol)
   Genes: rha:RHA1_ro09085